SRR9222296.asm1 (Gibbons-Lab/2021_microbiome_course_data): Fatty acid synthesis
Organism: an organism or community that the file does not name
4 reactions and 6 genes.
The model file names no subsystems; reactions are grouped by the subsystem or pathway that their identifiers have in BiGG, VMH, KEGG or MetaCyc, so a group may be only a fragment of its pathway.

- Dodecanoyl-ACP (n-C12:0ACP) + 2 H+ + Malonyl-[acyl-carrier protein] + NADPH => Acyl carrier protein + CO2 + H2O + NADP+ + Cis-tetradec-7-enoyl-[acyl-carrier protein] (n-C14:1) in the cytosol. Fatty acid biosynthesis (n-C14:1), encoded by (k79_73_224 and k79_73_225 and k79_73_227 and k79_73_228) or (k79_73_224 and k79_73_225 and k79_73_226 and k79_73_227 and k79_73_228). MetaNetX MNXR99417.
- Acetyl-CoA + 23 H+ + 8 Malonyl CoA + 16 NADPH => 8 CO2 + 9 CoA + 7 H2O + 16 NADP+ + Octadecanoate (n-C18:0) in the cytosol. B-ketoacyl synthetase (octadecanoate) (EC 2.3.1.41), encoded by (k79_73_223 and k79_73_225 and k79_73_226 and k79_73_227) or (k79_73_223 and k79_73_225 and k79_73_226 and k79_73_227 and k79_73_228). MetaNetX MNXR100911.
- Acetyl-CoA + 22 H+ + 8 Malonyl CoA + 15 NADPH => 8 CO2 + 9 CoA + 7 H2O + 15 NADP+ + Octadecenoate (n-C18:1) in the cytosol. B-ketoacyl synthetase (n-C18:1), encoded by (k79_73_223 and k79_73_225 and k79_73_226 and k79_73_227) or (k79_73_223 and k79_73_225 and k79_73_226 and k79_73_227 and k79_73_228). MetaNetX MNXR100915.
- Acetyl-CoA + 19 H+ + 7 Malonyl CoA + 13 NADPH => 7 CO2 + 8 CoA + 6 H2O + Hexadecenoate (n-C16:1) + 13 NADP+ in the cytosol. B-ketoacyl synthetase (n-C16:1), encoded by (k79_73_223 and k79_73_225 and k79_73_226 and k79_73_227) or (k79_73_223 and k79_73_225 and k79_73_226 and k79_73_227 and k79_73_228). MetaNetX MNXR100923.